One subsystem of Vibrio_parahaemolyticus_RIMD_2210633_SEED_model (yw595/SEED), a genome-scale metabolic model of Vibrio parahaemolyticus RIMD 2210633: 3 reactions and 5 genes.

- Glycine + H+ + Lipoylprotein → CO2 + S-Aminomethyldihydrolipoylprotein in the cytosol. glycine:lipoylprotein oxidoreductase (decarboxylating and (EC 1.4.4.2), encoded by peg.3881.
- Tetrahydrofolate + S-Aminomethyldihydrolipoylprotein → NH3 + 5-10-Methylenetetrahydrofolate + Dihydrolipolprotein in the cytosol. S-aminomethyldihydrolipoylprotein:(6S)-tetrahydrofolate (EC 2.1.2.10), encoded by peg.3882 and peg.4922.
- NAD + Dihydrolipolprotein ⇌ NADH + H+ + Lipoylprotein in the cytosol. dihydrolipoylprotein:NAD+ oxidoreductase (EC 1.8.1.4), encoded by (peg.1027) or (peg.2517) or (peg.3881 and peg.3882) or (peg.3882).

Subsystem: Glycine cleavage system